Membrane Lipid Metabolism in an organism or community that the file does not name
Subsystem of 2751_or_mb1_mdr_rdr_dp_mb2_lib_bz_fix (JorgeAEP/JorgeEspejel_MasterThesis), a genome-scale metabolic model of an organism or community that the file does not name. It holds 41 reactions and 24 genes.
The model file names no subsystems; reactions are grouped by the subsystem or pathway that their identifiers have in BiGG, VMH, KEGG or MetaCyc, so a group may be only a fragment of its pathway.

1. Acyl-CoA dehydrogenase (hexanoyl-CoA) (ACOAD2f), EC 1.3.99.3
   Flavin adenine dinucleotide oxidized + Hexanoyl-CoA (n-C6:0CoA) <-> Flavin adenine dinucleotide reduced + Trans-Hex-2-enoyl-CoA  (cytosol)
   Genes: MPMADM_02414

2. 3-hydroxyacyl-CoA dehydratase (3-hydroxyhexanoyl-CoA) (ECOAH2), EC 4.2.1.17, 4.2.1.74
   (S)-3-Hydroxyhexanoyl-CoA <-> H2O + Trans-Hex-2-enoyl-CoA  (cytosol)
   Genes: MPMADM_01061 or MPMADM_03380 or MPMADM_03386 or MPMADM_05185

3. Acyl-CoA dehydrogenase (octanoyl-CoA) (ACOAD3f), EC 1.3.3.6, 1.3.8.7, 1.3.8.8, 1.3.99.-, 1.3.99.3
   Flavin adenine dinucleotide oxidized + Octanoyl-CoA (n-C8:0CoA) <-> Flavin adenine dinucleotide reduced + Trans-Oct-2-enoyl-CoA  (cytosol)
   Genes: MPMADM_02414

4. 3-hydroxyacyl-CoA dehydratase (3-hydroxyoctanoyl-CoA) (ECOAH3), EC 4.2.1.17, 4.2.1.74
   (S)-3-Hydroxyoctanoyl-CoA <-> H2O + Trans-Oct-2-enoyl-CoA  (cytosol)
   Genes: MPMADM_01061 or MPMADM_03380 or MPMADM_03386 or MPMADM_05185

5. Acyl-CoA dehydrogenase (decanoyl-CoA) (ACOAD4f), EC 1.3.99.3
   Decanoyl-CoA (n-C10:0CoA) + Flavin adenine dinucleotide oxidized <-> Trans-Dec-2-enoyl-CoA + Flavin adenine dinucleotide reduced  (cytosol)
   Genes: MPMADM_02414 or MPMADM_03391

6. 3-hydroxyacyl-CoA dehydratase (3-hydroxydecanoyl-CoA) (ECOAH4), EC 4.2.1.17, 4.2.1.74
   (S)-3-Hydroxydecanoyl-CoA <-> Trans-Dec-2-enoyl-CoA + H2O  (cytosol)
   Genes: MPMADM_01061 or MPMADM_03380 or MPMADM_03386 or MPMADM_05185

7. Acyl-CoA dehydrogenase (dodecanoyl-CoA) (ACOAD5f), EC 1.3.3.6, 1.3.8.7, 1.3.8.8, 1.3.99.-, 1.3.99.3
   Dodecanoyl-CoA (n-C12:0CoA) + Flavin adenine dinucleotide oxidized <-> Trans-Dodec-2-enoyl-CoA + Flavin adenine dinucleotide reduced  (cytosol)
   Genes: MPMADM_02414 or MPMADM_03391

8. 3-hydroxyacyl-CoA dehydratase (3-hydroxydodecanoyl-CoA) (ECOAH5), EC 4.2.1.17, 4.2.1.74
   (S)-3-Hydroxydodecanoyl-CoA <-> Trans-Dodec-2-enoyl-CoA + H2O  (cytosol)
   Genes: MPMADM_03380 or MPMADM_03386

9. Acyl-CoA dehydrogenase (tetradecanoyl-CoA) (ACOAD6f), EC 1.3.3.6, 1.3.8.7, 1.3.8.8, 1.3.8.9, 1.3.99.-, 1.3.99.3
   Flavin adenine dinucleotide oxidized + Tetradecanoyl-CoA (n-C14:0CoA) <-> Flavin adenine dinucleotide reduced + Trans-Tetradec-2-enoyl-CoA  (cytosol)
   Genes: MPMADM_02414 or MPMADM_03391

10. 3-cis-2-trans-enoyl-CoA isomerase (CTECOAI6), EC 5.3.3.8
   Tetradecenoyl-CoA (n-C14:1CoA) <-> Trans-Tetradec-2-enoyl-CoA  (cytosol)
   Genes: MPMADM_03380 or MPMADM_03386

11. 3-hydroxyacyl-CoA dehydratase (3-hydroxytetradecanoyl-CoA) (ECOAH6), EC 4.2.1.17, 4.2.1.74
   (S)-3-Hydroxytetradecanoyl-CoA <-> H2O + Trans-Tetradec-2-enoyl-CoA  (cytosol)
   Genes: MPMADM_01061 or MPMADM_03380 or MPMADM_03386 or MPMADM_05185

12. Acyl-CoA dehydrogenase (octadecanoyl-CoA) (ACOAD8f)
   Flavin adenine dinucleotide oxidized + Stearoyl-CoA (n-C18:0CoA) <-> Flavin adenine dinucleotide reduced + Trans-Octadec-2-enoyl-CoA  (cytosol)
   Genes: MPMADM_02414

13. 3-cis-2-trans-enoyl-CoA isomerase (CTECOAI8), EC 5.3.3.8
   Octadecenoyl-CoA (n-C18:1CoA) <-> Trans-Octadec-2-enoyl-CoA  (cytosol)
   Genes: MPMADM_03380 or MPMADM_03386

14. 3-hydroxyacyl-CoA dehydratase (3-hydroxyoctadecanoyl-CoA) (ECOAH8), EC 4.2.1.134, 4.2.1.17
   (S)-3-Hydroxyoctadecanoyl-CoA <-> H2O + Trans-Octadec-2-enoyl-CoA  (cytosol)
   Genes: MPMADM_03380 or MPMADM_03386

15. 3-cis-2-trans-enoyl-CoA isomerase (CTECOAI7), EC 5.3.3.8
   Hexadecenoyl-CoA (n-C16:1CoA) <-> Trans-Hexadec-2-enoyl-CoA  (cytosol)
   Genes: MPMADM_03380 or MPMADM_03386

16. Acyl-CoA dehydrogenase (hexadecanoyl-CoA) (ACOAD7f), EC 1.3.3.6, 1.3.8.7, 1.3.8.8, 1.3.8.9, 1.3.99.-, 1.3.99.3
   Flavin adenine dinucleotide oxidized + Palmitoyl-CoA (n-C16:0CoA) <-> Flavin adenine dinucleotide reduced + Trans-Hexadec-2-enoyl-CoA  (cytosol)
   Genes: MPMADM_02414

17. 3-hydroxyacyl-CoA dehydratase (3-hydroxyhexadecanoyl-CoA) (ECOAH7), EC 4.2.1.17, 4.2.1.74
   (S)-3-Hydroxyhexadecanoyl-CoA <-> H2O + Trans-Hexadec-2-enoyl-CoA  (cytosol)
   Genes: MPMADM_01061 or MPMADM_03380 or MPMADM_03386 or MPMADM_05185

18. 3-hydroxyacyl-CoA dehydrogenase (3-oxotetradecanoyl-CoA) (HACD6), EC 1.1.1.211, 1.1.1.35
   3-Oxotetradecanoyl-CoA + H+ + Nicotinamide adenine dinucleotide - reduced <-> (S)-3-Hydroxytetradecanoyl-CoA + Nicotinamide adenine dinucleotide  (cytosol)
   Genes: MPMADM_00787 or MPMADM_03387

19. 3-hydroxyacyl-CoA dehydrogenase (3-hydroxyacyl-CoA dehydrogenase (3-oxovaleryl-CoA)) (HVCD)
   3-Ocopentanoyl-CoA + H+ + Nicotinamide adenine dinucleotide - reduced <-> 3-Hydroxypentoyl-CoA + Nicotinamide adenine dinucleotide  (cytosol)
   Genes: MPMADM_03387

20. 3-hydroxyacyl-CoA dehydratase (3-hydroxypentanoyl-CoA) (VECOAH)
   3-Hydroxypentoyl-CoA <-> H2O + Pent-2-enoyl-CoA  (cytosol)
   Genes: MPMADM_03380 or MPMADM_03386

21. Acetyl-CoA C-acetyltransferase (ACACT1r), EC 2.3.1.9
   2 Acetyl-CoA <-> Acetoacetyl-CoA + Coenzyme A  (cytosol)
   Genes: MPMADM_00601 or MPMADM_01387 or MPMADM_03245

22. 3-hydroxyacyl-CoA dehydrogenase (acetoacetyl-CoA) (HACD1), EC 1.1.1.35
   Acetoacetyl-CoA + H+ + Nicotinamide adenine dinucleotide - reduced <-> (S)-3-Hydroxybutanoyl-CoA + Nicotinamide adenine dinucleotide  (cytosol)
   Genes: MPMADM_03387

23. 3-hydroxyacyl-CoA dehydratase (3-hydroxybutanoyl-CoA) (ECOAH1), EC 4.2.1.150, 4.2.1.17, 4.2.1.55
   (S)-3-Hydroxybutanoyl-CoA <-> Crotonoyl-CoA + H2O  (cytosol)
   Genes: MPMADM_03380 or MPMADM_03386

24. Acyl-CoA dehydrogenase (butanoyl-CoA) (ACOAD1fr)
   Crotonoyl-CoA + Flavin adenine dinucleotide reduced -> Butanoyl-CoA + Flavin adenine dinucleotide oxidized  (cytosol)
   Genes: MPMADM_01062 or MPMADM_01063 or MPMADM_02414

25. Acetyl-CoA C-acyltransferase (butanoyl-CoA) (r) (ACACT2r), EC 2.3.1.16, 2.3.1.9
   Acetyl-CoA + Butanoyl-CoA <-> 3-Oxohexanoyl-CoA + Coenzyme A  (cytosol)
   Genes: MPMADM_00788

26. 3-hydroxyacyl-CoA dehydrogenase (3-oxohexanoyl-CoA) (HACD2), EC 1.1.1.211, 1.1.1.35
   3-Oxohexanoyl-CoA + H+ + Nicotinamide adenine dinucleotide - reduced <-> (S)-3-Hydroxyhexanoyl-CoA + Nicotinamide adenine dinucleotide  (cytosol)
   Genes: MPMADM_00787 or MPMADM_03387

27. Acyl-CoA dehydrogenase (butanoyl-CoA) (ACOAD1f), EC 1.3.3.6, 1.3.8.1, 1.3.8.7, 1.3.99.-, 1.3.99.3
   Butanoyl-CoA + Flavin adenine dinucleotide oxidized -> Crotonoyl-CoA + Flavin adenine dinucleotide reduced  (cytosol)
   Genes: MPMADM_02414

28. 3-hydroxyacyl-CoA dehydrogenase (acetoacetyl-CoA) (HACD1i), EC 1.1.1.35
   (S)-3-Hydroxybutanoyl-CoA + Nicotinamide adenine dinucleotide -> Acetoacetyl-CoA + H+ + Nicotinamide adenine dinucleotide - reduced  (cytosol)
   Genes: MPMADM_03387

29. Acetyl-CoA C-acyltransferase (hexanoyl-CoA) (r) (ACACT3r), EC 2.3.1.9
   Acetyl-CoA + Hexanoyl-CoA (n-C6:0CoA) <-> 3-Oxooctanoyl-CoA + Coenzyme A  (cytosol)
   Genes: MPMADM_00788

30. 3-hydroxyacyl-CoA dehydrogenase (3-oxooctanoyl-CoA) (HACD3), EC 1.1.1.211, 1.1.1.35
   3-Oxooctanoyl-CoA + H+ + Nicotinamide adenine dinucleotide - reduced <-> (S)-3-Hydroxyoctanoyl-CoA + Nicotinamide adenine dinucleotide  (cytosol)
   Genes: MPMADM_00787 or MPMADM_03387

31. Acetyl-CoA C-acyltransferase (octanoyl-CoA) (r) (ACACT4r), EC 2.3.1.16, 2.3.1.9
   Acetyl-CoA + Octanoyl-CoA (n-C8:0CoA) <-> 3-Oxodecanoyl-CoA + Coenzyme A  (cytosol)
   Genes: MPMADM_00788

32. 3-hydroxyacyl-CoA dehydrogenase (3-oxodecanoyl-CoA) (HACD4), EC 1.1.1.211, 1.1.1.35
   3-Oxodecanoyl-CoA + H+ + Nicotinamide adenine dinucleotide - reduced <-> (S)-3-Hydroxydecanoyl-CoA + Nicotinamide adenine dinucleotide  (cytosol)
   Genes: MPMADM_00787 or MPMADM_03387

33. Acetyl-CoA C-acyltransferase (decanoyl-CoA) (r) (ACACT5r), EC 2.3.1.9
   Acetyl-CoA + Decanoyl-CoA (n-C10:0CoA) <-> 3-Oxododecanoyl-CoA + Coenzyme A  (cytosol)
   Genes: MPMADM_03245

34. 3-hydroxyacyl-CoA dehydrogenase (3-oxododecanoyl-CoA) (HACD5), EC 1.1.1.211, 1.1.1.35
   3-Oxododecanoyl-CoA + H+ + Nicotinamide adenine dinucleotide - reduced <-> (S)-3-Hydroxydodecanoyl-CoA + Nicotinamide adenine dinucleotide  (cytosol)
   Genes: MPMADM_00787 or MPMADM_03387

35. Acetyl-CoA C-acyltransferase (tetradecanoyl-CoA) (r) (ACACT7r), EC 2.3.1.155, 2.3.1.16, 2.3.1.9
   Acetyl-CoA + Tetradecanoyl-CoA (n-C14:0CoA) <-> 3-Oxohexadecanoyl-CoA + Coenzyme A  (cytosol)
   Genes: MPMADM_00788

36. 3-hydroxyacyl-CoA dehydrogenase (3-oxohexadecanoyl-CoA) (HACD7), EC 1.1.1.211, 1.1.1.35
   3-Oxohexadecanoyl-CoA + H+ + Nicotinamide adenine dinucleotide - reduced <-> (S)-3-Hydroxyhexadecanoyl-CoA + Nicotinamide adenine dinucleotide  (cytosol)
   Genes: MPMADM_00787 or MPMADM_03387

37. Acetyl-CoA acyltransferase (hexadecanoyl-CoA), (r) (ACACT8r)
   3-Oxooctadecanoyl-CoA + Coenzyme A <-> Acetyl-CoA + Palmitoyl-CoA (n-C16:0CoA)  (cytosol)

38. Acetyl-CoA carboxylase (ACCOAC), EC 6.4.1.2
   Acetyl-CoA + ATP + Bicarbonate -> ADP + H+ + Malonyl CoA + Phosphate  (cytosol)
   Genes: MPMADM_01368 or MPMADM_01506 or (MPMADM_03261 and MPMADM_03262) or (MPMADM_01017 and MPMADM_01018 and MPMADM_01332 and MPMADM_01333 and MPMADM_04410)

39. Acetyl-CoA:oxalate CoA-transferase (ACOXT)
   Acetyl-CoA + Oxalate <-> Acetate + Oxalyl-CoA  (cytosol)
   Genes: MPMADM_04812

40. 3-hydroxyacyl-CoA dehydrogenase (3-oxooctadecanoyl-CoA), peroxisomal (HACD8), EC 1.1.1.35
   3-Oxooctadecanoyl-CoA + H+ + Nicotinamide adenine dinucleotide - reduced <-> (S)-3-Hydroxyoctadecanoyl-CoA + Nicotinamide adenine dinucleotide  (cytosol)
   Genes: MPMADM_03387

41. 3-hydroxyacyl-CoA dehydrogenase (3-oxooctadecanoyl-CoA) (HACD8i), EC 1.1.1.35
   (S)-3-Hydroxyoctadecanoyl-CoA + Nicotinamide adenine dinucleotide -> 3-Oxooctadecanoyl-CoA + H+ + Nicotinamide adenine dinucleotide - reduced  (cytosol)
   Genes: MPMADM_03386